benzoyl-CoA degradation I (aerobic) in Citrobacter portucalensis
Subsystem of Citrobacter_portucalensis_Metacyc (JunGeng/Microbiota-D3), a genome-scale metabolic model of Citrobacter portucalensis. It holds 3 reactions and 3 genes.

1. 3-hydroxyadipyl-CoA dehydrogenase (RXN0-2044), EC 1.1.1.35
   (3S)-hydroxyadipyl-CoA + NAD+ ⇌ 3-oxoadipyl-CoA + NADH + H+  (system)
   Genes: WP_079934869.1
   Evidence: PMID 20660314

2. beta-ketoadipyl-CoA thiolase;3-oxoadipyl-CoA thiolase;beta-ketoadipyl CoA thiolase;succinyl-CoA:acetyl-CoA C-succinyltransferase (RXN-3641), EC 2.3.1.174
   3-oxoadipyl-CoA + coenzyme A → acetyl-CoA + succinyl-CoA  (system)
   Genes: WP_079934868.1

3. 2,3-dehydroadipyl-CoA hydratase (RXN-2425), EC 4.2.1.17
   (3S)-hydroxyadipyl-CoA ⇌ trans-2,3-dehydroadipyl-coA + H2O  (system)
   Genes: WP_079934871.1